Alanine and Aspartate Metabolism in Acetonema longum DSM 6540
Subsystem of EMBL GEMs Acetonema longum DSM 6540, a genome-scale metabolic model of Acetonema longum DSM 6540. It holds 8 reactions and 12 genes.
The model file names no subsystems; reactions are grouped by the subsystem or pathway that their identifiers have in BiGG, VMH, KEGG or MetaCyc, so a group may be only a fragment of its pathway.

1. Alanine racemase (ALAR), EC 5.1.1.1
   L-Alanine <=> D-Alanine  (cytosol)
   Genes: WP_004094747.1 or WP_004096517.1

2. L-alanine transaminase (ALATA_L), EC 2.6.1.2
   2-Oxoglutarate + L-Alanine <=> L-Glutamate + Pyruvate  (cytosol)
   Genes: WP_004092628.1 or WP_004573372.1

3. Aspartate transaminase (ASPTA), EC 2.6.1.1
   2-Oxoglutarate + L-Aspartate <=> L-Glutamate + Oxaloacetate  (cytosol)
   Genes: WP_004091678.1 or WP_004092608.1 or WP_004094199.1 or WP_004573372.1

4. L-asparaginase (ASNNpp), EC 3.5.1.38
   L-Asparagine + H2O => L-Aspartate + Ammonium  (periplasm)
   Genes: WP_004097547.1

5. L-asparaginase (ASNN), EC 3.5.1.38
   L-Asparagine + H2O => L-Aspartate + Ammonium  (cytosol)
   Genes: WP_004097547.1 or WP_004097735.1

6. Asparagine synthase (glutamine-hydrolysing) (ASNS1), EC 6.3.5.4
   L-Aspartate + ATP + L-Glutamine + H2O => AMP + L-Asparagine + L-Glutamate + H+ + Diphosphate  (cytosol)
   Genes: WP_004093767.1

7. Asparagine synthetase (ASNS2), EC 6.3.1.1
   L-Aspartate + ATP + Ammonium => AMP + L-Asparagine + H+ + Diphosphate  (cytosol)
   Genes: WP_004097735.1

8. L-aspartase (ASPT), EC 4.3.1.1
   L-Aspartate => Fumarate + Ammonium  (cytosol)
   Genes: WP_004097514.1 or WP_004098232.1

Genes: WP_004094747.1, WP_004096517.1, WP_004092628.1, WP_004573372.1, WP_004097547.1, WP_004097735.1, WP_004093767.1, WP_004097514.1, WP_004098232.1, WP_004091678.1, WP_004092608.1, WP_004094199.1